Chlorocyclohexane and chlorobenzene degradation - Acetobacter pasteurianus IFO 3283-32
KEGG pathway apz00361
Organism: Acetobacter pasteurianus IFO 3283-32 (Prokaryotes > Bacteria > Alphaproteobacteria > Acetobacter)
Derived from the reference map by orthology, which does not show that the pathway is active here.
Class: Metabolism > Xenobiotics biodegradation and metabolism

Reactions:
2,5-Dichloro-carboxymethylenebut-2-en-4-olide => 2,5-Dichloro-4-oxohex-2-enedioate. 2,5-Dichloro-carboxymethylenebut-2-en-4-olide + H2O <=> 2,5-Dichloro-4-oxohex-2-enedioate (R06835, EC 3.1.1.45). Catalysed by carboxymethylenebutenolidase: APA32_17850.
cis-2-Chloro-4-carboxymethylenebut-2-en-1,4-olide => 2-Chloromaleylacetate. cis-2-Chloro-4-carboxymethylenebut-2-en-1,4-olide + H2O <=> 2-Chloromaleylacetate (R05511, EC 3.1.1.45). Catalysed by carboxymethylenebutenolidase: APA32_17850.
trans-4-Carboxymethylenebut-2-en-4-olide => 2-Maleylacetate. trans-4-Carboxymethylenebut-2-en-4-olide + H2O <=> 2-Maleylacetate (R06838, EC 3.1.1.45). Catalysed by carboxymethylenebutenolidase: APA32_17850.
cis-4-Carboxymethylenebut-2-en-4-olide => 2-Maleylacetate. cis-4-Carboxymethylenebut-2-en-4-olide + H2O <=> 2-Maleylacetate (R03893, EC 3.1.1.45). Catalysed by carboxymethylenebutenolidase: APA32_17850.
Protoanemonin => cis-Acetylacrylate. Protoanemonin + H2O <=> cis-Acetylacrylate (R05510, EC 3.1.1.45). Catalysed by carboxymethylenebutenolidase: APA32_17850.
2,3,5-Trichlorodienelactone => 2,3,5-Trichloromaleylacetate. 2,3,5-Trichlorodienelactone + H2O <=> 2,3,5-Trichloromaleylacetate (R09136, EC 3.1.1.45). Catalysed by carboxymethylenebutenolidase: APA32_17850.
